Ubiquinone and other terpenoid-quinone biosynthesis in Lactobacillus iners DSM 13335
Subsystem of Lactobacillus iners DSM 13335 (Tjmoutinho/Lactobacillus), a genome-scale metabolic model of Lactobacillus iners DSM 13335. It holds 6 reactions.
The model file names no subsystems; reactions are grouped by the subsystem or pathway that their identifiers have in BiGG, VMH, KEGG or MetaCyc, so a group may be only a fragment of its pathway.

- 4-Hydroxybenzoate + Farnesylfarnesylgeraniol => PPi + H+ + 3-Octaprenyl-4-hydroxybenzoate in the cytosol. all-trans-octaprenyl-diphosphate:4-hydroxybenzoate 3-octaprenyltransferase (EC 2.5.1.-, 2.5.1.39), no gene assigned.
- H+ + 3-Octaprenyl-4-hydroxybenzoate => CO2 + 2-Octaprenylphenol in the cytosol. 3-octaprenyl-4-hydroxybenzoate carboxy-lyase (EC 4.1.1.-), no gene assigned.
- S-Adenosyl-L-methionine + 2-Octaprenyl-6-methoxy-1,4-benzoquinone => S-Adenosyl-homocysteine + H+ + 2-Octaprenyl-3-methyl-6-methoxy-1,4-benzoquinone in the cytosol. rxn03397_c (EC 2.1.1.201), no gene assigned.
- NADPH + O2 + H+ + 2-Octaprenyl-3-methyl-6-methoxy-1,4-benzoquinone => H2O + NADP + 2-Octaprenyl-3-methyl-5-hydroxy-6-methoxy-1,4-benzoquinone in the cytosol. 2-Octaprenyl-3-methyl-6-methoxy-1,4-benzoquinone ,NADPH2:oxygen oxidoreductase (EC 1.14.13.-), no gene assigned.
- S-Adenosyl-L-methionine + 2-Octaprenyl-3-methyl-5-hydroxy-6-methoxy-1,4-benzoquinone => S-Adenosyl-homocysteine + H+ + Ubiquinone-8 in the cytosol. 3-demethylubiquinone-9 3-o-methyltransferase (EC 2.1.1.64), no gene assigned.
- S-Adenosyl-L-methionine + 2-Octaprenyl-6-hydroxyphenol => S-Adenosyl-homocysteine + H+ + 2-Octaprenyl-6-methoxyphenol in the cytosol. S-adenosyl-L-methionine:3-(all-trans-octaprenyl)benzene-1,2-diol 2-O-methyltransferase (EC 2.1.1.222), no gene assigned.